180_genome (pavan-kumar-s/community_modelling): S-adenosyl-L-methionine salvage I
Organism: an organism or community that the file does not name
4 reactions and 2 genes.

- Homocysteine + 5-Methyltetrahydropteroyltri-L-glutamate => L-Methionine + Tetrahydropteroyltri-L-glutamate in the cytosol. 5-Methyltetrahydropteroyltri-L-glutamate:L-homocysteine S-methyltransferase (EC 2.1.1.14), no gene assigned.
- H2O + ATP + L-Methionine => PPi + Phosphate + H+ + S-Adenosyl-L-methionine in the cytosol. ATP:L-methionine S-adenosyltransferase (EC 2.5.1.6, 2.4.2.13), encoded by NODE_2_102684_101527.
- 5-Methyltetrahydropteroyltri-L-glutamate + Selenohomocysteine <=> Tetrahydropteroyltri-L-glutamate + Selenomethionine in the cytosol. 5-methyltetrahydropteroyltri-L-glutamate:L-selenohomocysteine Se-methyltransferase (EC 2.1.1.13), encoded by NODE_1_2179668_2178055.
- H2O + ATP + Selenomethionine => PPi + Phosphate + H+ + Se-Adenosylselenomethionine in the cytosol. ATP:L-selenomethione S-adenosyltransferase (EC 2.5.1.6, 2.4.2.13), encoded by NODE_2_102684_101527.

Genes: NODE_2_102684_101527, NODE_1_2179668_2178055